One subsystem of Model Exported from COBRA Toolbox (zimmmermann-kogadeeva-group/GEMsembler), a genome-scale metabolic model of Lactiplantibacillus plantarum WCFS1: 14 reactions and 29 genes.

reaction | equation | compartment | EC | gene rule | PMID
spermidine transport via ABC system | ATP [cytosol] + H2O [cytosol] + Spermidine [extracellular space] => ADP [cytosol] + H [cytosol] + Phosphate [cytosol] + Spermidine [cytosol] | several | 3.6.3.31 | COBRAProtein66 and COBRAProtein67 and COBRAProtein68 and COBRAProtein69 | -
L valine transport via ABC system | ATP [cytosol] + H2O [cytosol] + L Valine [extracellular space] => ADP [cytosol] + H [cytosol] + Phosphate [cytosol] + L Valine [cytosol] | several | - | COBRAProtein137 and COBRAProtein136 and COBRAProtein135 and COBRAProtein134 and COBRAProtein133 | -
D sorbitol transport via PEPPyr PTS | Phosphoenolpyruvate [cytosol] + D Sorbitol [extracellular space] => Pyruvate [cytosol] + D Sorbitol 6 phosphate [cytosol] | several | - | COBRAProtein5 and ((COBRAProtein259 and COBRAProtein257 and COBRAProtein258) or (COBRAProtein260 and COBRAProtein261 and COBRAProtein262)) and COBRAProtein4 | -
L serine transport inout via proton symport | H [extracellular space] + L Serine [extracellular space] <=> H [cytosol] + L Serine [cytosol] | several | - | COBRAProtein341 | -
L lactate reversible transport via proton symport | H [extracellular space] + L Lactate [extracellular space] <=> H [cytosol] + L Lactate [cytosol] | several | - | COBRAProtein412 | -
L lysine transport inout via proton symport | H [extracellular space] + L Lysine [extracellular space] => H [cytosol] + L Lysine [cytosol] | several | - | COBRAProtein288 | -
Galactitol transport via PEPPyr PTS | Galactitol [extracellular space] + Phosphoenolpyruvate [cytosol] => Galactitol 1 phosphate [cytosol] + Pyruvate [cytosol] | several | - | COBRAProtein5 and ((COBRAProtein498 and COBRAProtein496 and COBRAProtein497) or (COBRAProtein501 and COBRAProtein499 and COBRAProtein500)) and COBRAProtein4 | -
melibiose transport in via symport | H [extracellular space] + Melibiose [extracellular space] => H [cytosol] + Melibiose [cytosol] | several | - | COBRAProtein398 | -
putrescine transport via ABC system | ATP [cytosol] + H2O [cytosol] + Putrescine [extracellular space] => ADP [cytosol] + H [cytosol] + Phosphate [cytosol] + Putrescine [cytosol] | several | 3.6.3.31 | COBRAProtein66 and COBRAProtein67 and COBRAProtein68 and COBRAProtein69 | -
L isoleucine transport via ABC system | ATP [cytosol] + H2O [cytosol] + L Isoleucine [extracellular space] => ADP [cytosol] + H [cytosol] + L Isoleucine [cytosol] + Phosphate [cytosol] | several | - | COBRAProtein137 and COBRAProtein136 and COBRAProtein135 and COBRAProtein134 and COBRAProtein133 | -
choline transport inout via proton symport | Choline [extracellular space] + H [extracellular space] <=> Choline [cytosol] + H [cytosol] | several | - | COBRAProtein19 | -
D lactate transport via proton symport | H [extracellular space] + D Lactate [extracellular space] <=> H [cytosol] + D Lactate [cytosol] | several | - | COBRAProtein412 | -
L leucine transport via ABC system | ATP [cytosol] + H2O [cytosol] + L Leucine [extracellular space] => ADP [cytosol] + H [cytosol] + L Leucine [cytosol] + Phosphate [cytosol] | several | - | COBRAProtein137 and COBRAProtein136 and COBRAProtein135 and COBRAProtein134 and COBRAProtein133 | -
L fucose transport via proton symport | L Fucose [extracellular space] + H [extracellular space] <=> L Fucose [cytosol] + H [cytosol] | several | - | COBRAProtein13 | -

Genes: COBRAProtein66, COBRAProtein67, COBRAProtein68, COBRAProtein69, COBRAProtein137, COBRAProtein136, COBRAProtein135, COBRAProtein134, COBRAProtein133, COBRAProtein5, COBRAProtein259, COBRAProtein257, COBRAProtein258, COBRAProtein260, COBRAProtein261, COBRAProtein262, COBRAProtein4, COBRAProtein341, COBRAProtein412, COBRAProtein288, COBRAProtein498, COBRAProtein496, COBRAProtein497, COBRAProtein501, COBRAProtein499, COBRAProtein500, COBRAProtein398, COBRAProtein19, COBRAProtein13

Subsystem: Transport Extracellular